Sulfur metabolism - Chlamydia trachomatis E/C599
KEGG pathway ctec00920
Organism: Chlamydia trachomatis E/C599 (Prokaryotes > Bacteria > Chlamydiota > Chlamydia)
Derived from the reference map by orthology, which does not show that the pathway is active here.
Class: Metabolism > Energy metabolism

## Reactions
* Sulfite <=> Hydrogen sulfide. Hydrogen sulfide + 3 NADP+ + 3 H2O <=> Sulfite + 3 NADPH + 3 H+ (R00858, EC 1.8.1.2). Catalysed by sulfite reductase (NADPH) flavoprotein alpha-component: EC599_4491.
* 3'-Phosphoadenylyl sulfate => Adenylyl sulfate. 3'-Phosphoadenylyl sulfate + H2O <=> Adenylyl sulfate + Orthophosphate (R00508, EC 3.1.3.7). Catalysed by 3'(2'), 5'-bisphosphate nucleotidase: cysQ (EC599_8141).
